# Riboflavin metabolism - Arthrobacter sp. UKPF54-2
KEGG pathway artu00740
Organism: Arthrobacter sp. UKPF54-2 (Prokaryotes > Bacteria > Actinomycetota > Arthrobacter)
The steps and any description are KEGG's general ones. This genome's genes are matched to them by orthology.
Only part of this genome's gene assignments is listed here.
Class: Metabolism > Metabolism of cofactors and vitamins

Reactions:
- GTP => 2,5-Diamino-6-(5-phospho-D-ribosylamino)pyrimidin-4(3H)-one. GTP + 4 H2O <=> Formate + 2,5-Diamino-6-(5-phospho-D-ribosylamino)pyrimidin-4(3H)-one + 2 Orthophosphate (R00425, EC 3.5.4.25). Catalysed by GTP cyclohydrolase II: ribA (E7Y32_14655).
- 2,5-Diamino-6-(5-phospho-D-ribosylamino)pyrimidin-4(3H)-one => 5-Amino-6-(5'-phosphoribosylamino)uracil. 2,5-Diamino-6-(5-phospho-D-ribosylamino)pyrimidin-4(3H)-one + H2O <=> 5-Amino-6-(5'-phosphoribosylamino)uracil + Ammonia (R03459, EC 3.5.4.26). Catalysed by diaminohydroxyphosphoribosylaminopyrimidine deaminase / 5-amino-6-(5-phosphoribosylamino)uracil reductase: ribD (E7Y32_14670).
- 5-Amino-6-(5'-phosphoribosylamino)uracil => 5-Amino-6-(5'-phospho-D-ribitylamino)uracil. 5-Amino-6-(5'-phospho-D-ribitylamino)uracil + NADP+ <=> 5-Amino-6-(5'-phosphoribosylamino)uracil + NADPH + H+ (R03458, EC 1.1.1.193). Catalysed by diaminohydroxyphosphoribosylaminopyrimidine deaminase / 5-amino-6-(5-phosphoribosylamino)uracil reductase: ribD.
- D-Ribulose 5-phosphate => L-3,4-Dihydroxybutan-2-one 4-phosphate. D-Ribulose 5-phosphate <=> L-3,4-Dihydroxybutan-2-one 4-phosphate + Formate (R07281, EC 4.1.99.12). Catalysed by 3,4-dihydroxy 2-butanone 4-phosphate synthase: ribB (E7Y32_14660).
